thiamine salvage IV (yeast) in an organism or community that the file does not name
Subsystem of 4_gapfilling_aucome (AuReMe/MeneVal), a genome-scale metabolic model of an organism or community that the file does not name. It holds 4 reactions and 5 genes.

reaction | equation | compartment | EC | gene rule | PMID
OHMETPYRKIN-RXN: ATP:4-amino-5-hydroxymethyl-2-methylpyrimidine 5-phosphotransferase | ATP + 4-amino-2-methyl-5-pyrimidinemethanol -> H+ + ADP + 4-amino-2-methyl-5-(phosphooxymethyl)pyrimidine | cytosol | - | (c2953) or (c2630) | -
PYRIMSYN3-RXN: Phosphomethylpyrimidine kinase | 4-amino-2-methyl-5-(phosphooxymethyl)pyrimidine + ATP -> 4-amino-2-methyl-5-(diphosphooxymethyl)pyrimidine + ADP | cytosol | - | c2630 | -
THI-P-SYN-RXN: Thiamine-phosphate pyrophosphorylase | 4-methyl-5-(2-phosphooxyethyl)thiazole + 4-amino-2-methyl-5-(diphosphooxymethyl)pyrimidine + H+ -> thiamine phosphate + diphosphate | cytosol | - | c4950 | -
THIAZOLSYN3-RXN: Hydroxyethylthiazole kinase | ATP + 5-(2-hydroxyethyl)-4-methylthiazole -> H+ + ADP + 4-methyl-5-(2-phosphooxyethyl)thiazole | cytosol | - | (c0535) or (c2631) | -

Genes: c2953, c2630, c4950, c0535, c2631